One subsystem of Pichia stipitis (Fxe/biomodels), a genome-scale metabolic model of Scheffersomyces stipitis: 3 reactions.

- ATP + D-Galactose <-> ADP + alpha-D-Galactose 1-phosphate in the cytosol. ATP:D-galactose 1-phosphotransferase, no gene assigned.
- UDP-glucose + alpha-D-Galactose 1-phosphate <-> D-Glucose 1-phosphate + UDP-D-galactose in the cytosol. UDP-glucose:alpha-D-galactose-1-phosphate uridylyltransferase, no gene assigned.
- UDP-glucose <-> UDP-D-galactose in the cytosol. UDP-glucose 4-epimerase, no gene assigned.

Subsystem: Galactose metabolism